One subsystem of 1944646.3 (emmamglass/ProbioticsAndWomensHealth), a genome-scale metabolic model of Phoenicibacter congonensis: 9 reactions and 10 genes.
The model file names no subsystems; reactions are grouped by the subsystem or pathway that their identifiers have in BiGG, VMH, KEGG or MetaCyc, so a group may be only a fragment of its pathway.
The model names genes by KEGG entries, such as salm:D0Y50_15775. These are probably homologs, not this organism's own genes.

1. Phosphatidylcholine phosphatidohydrolase, EC 3.1.4.4
   Lecithin + H2O ⇌ Choline + H+ + 1,2-diacyl-sn-glycerol 3-phosphate  (cytosol)
   Genes: salm:D0Y50_15775 or aal:EP13_15830

2. CTP:phosphatidate cytidyltransferase, EC 2.7.7.41
   CTP + 1,2-diacyl-sn-glycerol 3-phosphate ⇌ CDP-diacylglycerol + PPi  (cytosol)
   Genes: aeq:AEQU_0154

3. Cdp-Diacylglycerol:Phosphatidylglycerol 3-Phosphatidyltransferase, EC 2.7.8.-
   CDP-diacylglycerol + Phosphatidylglycerol ⇌ Cardiolipin + CMP + H+  (cytosol)
   Genes: aeq:AEQU_1027

4. Phosphatidylethanolamine phosphatidohydrolase, EC 3.1.4.4
   Phosphatidylethanolamine + H2O ⇌ H+ + Aminoethanol + 1,2-diacyl-sn-glycerol 3-phosphate  (cytosol)
   Genes: salm:D0Y50_15775 or aal:EP13_15830

5. Phsophatidyl-L-serine carboxy-lyase, EC 4.1.1.65
   ps_BS + H+ ⇌ CO2 + Phosphatidylethanolamine  (cytosol)
   Genes: lbi:LEPBI_I2554 or lkm:EFP84_03570 or lbj:LBJ_1632

6. RXN-6841, EC 1.1.5.3, 1.1.99.5
   Glycerol-3-phosphate + FAD ⇌ Glycerone-phosphate + FADH2  (cytosol)
   Genes: mpz:Marpi_1327

7. 1.1.1.8-RXN, EC 1.1.1.94
   NAD + Glycerol-3-phosphate ⇌ NADH + H+ + Glycerone-phosphate  (cytosol)
   Genes: aeq:AEQU_0822

8. Glycerol-3-Phosphate Dehydrogenase (Nad(P)+)-(Nadp), EC 1.1.1.94
   NADP + Glycerol-3-phosphate ⇌ NADPH + H+ + Glycerone-phosphate  (cytosol)
   Genes: aeq:AEQU_0822

9. Phosphatidylglycerophosphate phosphohydrolase, EC 3.1.3.27
   Phosphatidylglycerophosphate + H2O ⇌ Phosphate + Phosphatidylglycerol  (cytosol)
   Genes: saln:SALB1_0672

Genes: aeq:AEQU_0154, salm:D0Y50_15775, aal:EP13_15830, lbi:LEPBI_I2554, lkm:EFP84_03570, lbj:LBJ_1632, mpz:Marpi_1327, aeq:AEQU_1027, aeq:AEQU_0822, saln:SALB1_0672

Subsystem: Glycerophospholipid metabolism